Pentose and glucuronate interconversions in Caecibacter massiliensis == Megasphaera hexanoica (metagenomic species pangenome msp_0659)
Subsystem of Gut microbiome atlas model msp_0659, a genome-scale metabolic model of Caecibacter massiliensis == Megasphaera hexanoica (metagenomic species pangenome msp_0659). It holds 13 reactions.
The model file names no subsystems; reactions are grouped by the subsystem or pathway that their identifiers have in BiGG, VMH, KEGG or MetaCyc, so a group may be only a fragment of its pathway.

1. 2,5-dioxopentanoate:NADP+ 5-oxidoreductase (rxn00196), EC 1.2.1.26
   H2O + NADP + 2,5-Dioxopentanoate => NADPH + 2-Oxoglutarate + 2 H+  (cytosol)

2. UTP:alpha-D-glucose-1-phosphate uridylyltransferase (rxn00213), EC 2.7.7.9
   UTP + Glucose-1-phosphate <=> PPi + UDP-glucose  (cytosol)

3. UDPglucose:NAD+ oxidoreductase (rxn00211), EC 1.1.1.22
   H2O + 2 NAD + UDP-glucose => 2 NADH + 3 H+ + UDPglucuronate  (cytosol)

4. D-Glucuronate ketol-isomerase (rxn01080), EC 5.3.1.12
   Glucuronate <=> D-Fructuronate  (cytosol)

5. D-Mannonate:NAD+ 5-oxidoreductase (rxn01775), EC 1.1.1.57
   NAD + D-Mannonate <=> NADH + H+ + D-Fructuronate  (cytosol)

6. D-Altronate hydro-lyase (rxn01122), EC 4.2.1.7
   D-Altronate => H2O + 2-keto-3-deoxygluconate  (cytosol)

7. 2-Dehydro-3-deoxy-D-gluconate:NAD+ 5-oxidoreductase (rxn01124), EC 1.1.1.125, 1.1.1.127
   NADH + H+ + 2,5-Diketo-3-deoxy-D-gluconate => NAD + 2-keto-3-deoxygluconate  (cytosol)

8. ATP:D-xylulose 5-phosphotransferase (rxn01199), EC 2.7.1.17
   ATP + D-Lyxulose => ADP + D-Xylulose5-phosphate  (cytosol)

9. ATP:L-xylulose 5-phosphotransferase (rxn01389), EC 2.7.1.53
   ATP + L-Lyxulose => ADP + L-Xylulose 5-phosphate  (cytosol)

10. D-Galacturonate ketol-isomerase (rxn01457), EC 5.3.1.12
   D-Galacturonate <=> D-Tagaturonate  (cytosol)

11. D-Altronate:NAD+ 3-oxidoreductase (rxn01857), EC 1.1.1.58
   NAD + D-Altronate <=> NADH + H+ + D-Tagaturonate  (cytosol)

12. D-mannonate hydro-lyase (rxn03885), EC 4.2.1.8
   D-Mannonate => H2O + 2-keto-3-deoxygluconate  (cytosol)

13. ATP:3-dehydro-L-gulonate 6-phosphotransferase (rxn04930), EC 2.7.1.53
   ATP + 3-Dehydro-L-gulonate => ADP + 3-keto-L-gulonate-6-phosphate  (cytosol)